AGORA2 Salmonella enterica subsp enterica serovar Agona str 34 H 09: Pyrimidine catabolism
Organism: Salmonella enterica subsp enterica serovar Agona str 34 H 09
16 reactions and 21 genes.

reaction | equation | compartment | EC | gene rule | PMID
2DOHMC5DPT: ATP:2-deoxy-5-hydroxymethylcytidine-5-diphosphate phosphotransferase | 2-Deoxy-5-hydroxymethylcytidine-5-diphosphate + ATP ⇌ 2-Deoxy-5-hydroxymethylcytidine-5-triphosphate + ADP | cytosol | - | WP_000963846.1 | -
CSND: Cytosine Deaminase | cytosine + H2O + H+ → Ammonium + uracil | cytosol | 3.5.4.1 | SA34_RS15730 or WP_001180680.1 | -
PYNP2r: Pyrimidine-Nucleoside Phosphorylase (Uracil) | phosphate + Uridine ⇌ alpha-D-Ribose 1-phosphate + uracil | cytosol | 2.4.2.2, 2.4.2.3 | SA34_RS23870 or WP_000045169.1 or WP_001182428.1 | -
DCTPAH: dCTP aminohydrolase (dUMP-forming) | dCTP + 2 H2O → dUMP + Ammonium + Diphosphate | cytosol | - | SA34_RS26535 or WP_000553527.1 | -
NTD1: 5-Nucleotidase (dUMP) | dUMP + H2O → Deoxyuridine + phosphate | cytosol | 3.1.3.5, 3.1.3.89 | (SA34_RS25465 or SA34_RS22980 or SA34_RS09230) or SA34_RS10550 | -
DHPM1: Dihydropyrimidinase (5, 6-Dihydrouracil) | 5,6-dihydrouracil + H2O → N-carbamoyl-beta-alaninate + H+ | cytosol | 3.5.2.2 | SA34_RS16125 | -
DHPM2: Dihydropyrimidinase (Dihydrothymine) | 5,6-dihydrothymine + H2O → 3-Ureidoisobutyrate + H+ | cytosol | 3.5.2.2 | SA34_RS16125 | -
DUTPDP: DUTP Diphosphatase | dUTP + H2O → dUMP + H+ + Diphosphate | cytosol | 3.6.1.-, 3.6.1.23, 3.6.1.9 | (WP_000976078.1 or SA34_RS14215) or (WP_001747665.1 or WP_001281933.1 or SA34_RS25170) | -
MCSNAH1r: 5-Methylcytosine aminohydrolase | 5-Methylcytosine + H2O + H+ → Ammonium + Thymine | cytosol | 3.5.4.1 | SA34_RS15730 or WP_001180680.1 | -
TMDPP: Thymidine Phosphorylase | phosphate + Thymidine ⇌ 2-Deoxy-D-ribose 1-phosphate + Thymine | cytosol | 2.4.2.2, 2.4.2.4 | WP_000477840.1 or SA34_RS25780 | -
NTD2: 5-Nucleotidase (UMP) | H2O + UMP → phosphate + Uridine | cytosol | 3.1.3.5 | SA34_RS25465 or SA34_RS22980 or SA34_RS09230 | -
NTD3: 5-Nucleotidase (dCMP) | dCMP + H2O → Deoxycytidine + phosphate | cytosol | 3.1.3.5, 3.1.3.89 | SA34_RS09230 or SA34_RS22980 or SA34_RS25465 | -
DCYTD: Deoxycytidine Deaminase | Deoxycytidine + H2O + H+ → Deoxyuridine + Ammonium | cytosol | 3.5.4.5 | (SA34_RS26535 or WP_000553527.1) or SA34_RS09465 | -
NTD4: 5-Nucleotidase (CMP) | CMP + H2O → Cytidine + phosphate | cytosol | 3.1.3.5, 3.1.3.91 | SA34_RS25465 or SA34_RS22980 or SA34_RS09230 | -
CYTD: Cytidine Deaminase | Cytidine + H2O + H+ → Ammonium + Uridine | cytosol | 3.5.4.5 | (WP_000553527.1 or SA34_RS26535) or SA34_RS09465 | -
NTD5: 5-Nucleotidase (dTMP) | dTMP + H2O → phosphate + Thymidine | cytosol | 3.1.3.35, 3.1.3.5, 3.1.3.89 | SA34_RS25465 or SA34_RS22980 or SA34_RS09230 | -

Genes: WP_000963846.1, SA34_RS15730, WP_001180680.1, WP_000553527.1, SA34_RS26535, SA34_RS09465, SA34_RS16125, WP_000976078.1, SA34_RS14215, WP_001747665.1, WP_001281933.1, SA34_RS25170, SA34_RS25465, SA34_RS22980, SA34_RS09230, SA34_RS10550, SA34_RS23870, WP_000045169.1, WP_001182428.1, WP_000477840.1, SA34_RS25780